A KEGG organism pathway
Organism: Sphingobium sp. AntQ-1 (Prokaryotes > Bacteria > Alphaproteobacteria > Sphingobium)
Projected from a reference pathway through KEGG orthologs, so not all of it need apply to this organism.
Only part of this genome's gene assignments is listed here.

Reaction sequence 1
(1) 5-Phospho-alpha-D-ribose 1-diphosphate <=> 1-(5-Phospho-D-ribosyl)-ATP. 1-(5-Phospho-D-ribosyl)-ATP + Diphosphate <=> ATP + 5-Phospho-alpha-D-ribose 1-diphosphate (R01071, EC 2.4.2.17). Catalysed by ATP phosphoribosyltransferase: hisG (sphantq_01855); ATP phosphoribosyltransferase regulatory subunit: hisZ_1 (sphantq_01460).
(2) 1-(5-Phospho-D-ribosyl)-ATP => Phosphoribosyl-AMP. 1-(5-Phospho-D-ribosyl)-ATP + H2O <=> Phosphoribosyl-AMP + Diphosphate (R04035, EC 3.6.1.31). Catalysed by phosphoribosyl-ATP pyrophosphohydrolase: hisE (sphantq_01513).
(3) Phosphoribosyl-AMP => 5-(5-Phospho-D-ribosylaminoformimino)-1-(5-phosphoribosyl)-imidazole-4-carboxamide. Phosphoribosyl-AMP + H2O <=> 5-(5-Phospho-D-ribosylaminoformimino)-1-(5-phosphoribosyl)-imidazole-4-carboxamide (R04037, EC 3.5.4.19). Catalysed by phosphoribosyl-AMP cyclohydrolase: hisI (sphantq_00232).
(4) 5-(5-Phospho-D-ribosylaminoformimino)-1-(5-phosphoribosyl)-imidazole-4-carboxamide <=> N-(5'-Phospho-D-1'-ribulosylformimino)-5-amino-1-(5''-phospho-D-ribosyl)-4-imidazolecarboxamide (R04640, EC 5.3.1.16). Catalysed by phosphoribosylformimino-5-aminoimidazole carboxamide ribotide isomerase: hisA (sphantq_01510).
(5) N-(5'-Phospho-D-1'-ribulosylformimino)-5-amino-1-(5''-phospho-D-ribosyl)-4-imidazolecarboxamide => D-erythro-1-(Imidazol-4-yl)glycerol 3-phosphate. N-(5'-Phospho-D-1'-ribulosylformimino)-5-amino-1-(5''-phospho-D-ribosyl)-4-imidazolecarboxamide + L-Glutamine <=> D-erythro-1-(Imidazol-4-yl)glycerol 3-phosphate + 1-(5'-Phosphoribosyl)-5-amino-4-imidazolecarboxamide + L-Glutamate (R04558, EC 4.3.2.10). Catalysed by imidazole glycerol-phosphate synthase subunit HisF: hisF (sphantq_01511); imidazole glycerol-phosphate synthase subunit HisH: hisH (sphantq_01508).
(6) D-erythro-1-(Imidazol-4-yl)glycerol 3-phosphate => 3-(Imidazol-4-yl)-2-oxopropyl phosphate. D-erythro-1-(Imidazol-4-yl)glycerol 3-phosphate <=> 3-(Imidazol-4-yl)-2-oxopropyl phosphate + H2O (R03457, EC 4.2.1.19). Catalysed by imidazoleglycerol-phosphate dehydratase: hisB (sphantq_01506).
(7) 3-(Imidazol-4-yl)-2-oxopropyl phosphate <=> L-Histidinol phosphate. L-Histidinol phosphate + 2-Oxoglutarate <=> 3-(Imidazol-4-yl)-2-oxopropyl phosphate + L-Glutamate (R03243, EC 2.6.1.9). Catalysed by histidinol-phosphate aminotransferase: hisC_1 (sphantq_01313), hisC_2 (sphantq_02195), hisC_3 (sphantq_02759), hisC_4 (sphantq_02760).
(8) L-Histidinol phosphate => L-Histidinol. L-Histidinol phosphate + H2O <=> L-Histidinol + Orthophosphate (R03013, EC 3.1.3.15). Catalysed by histidinol-phosphatase: hisN (sphantq_01910).
(9) L-Histidinol => L-Histidinal. L-Histidinol + NAD+ <=> L-Histidinal + NADH + H+ (R03012, EC 1.1.1.23). Catalysed by histidinol dehydrogenase: hisD (sphantq_01854).
(10) L-Histidinal => L-Histidine. L-Histidinal + H2O + NAD+ <=> L-Histidine + NADH + H+ (R01163, EC 1.1.1.23). Catalysed by histidinol dehydrogenase: hisD.

Further reactions
L-Glutamate + L-Cysteine => gamma-L-Glutamyl-L-cysteine. ATP + L-Glutamate + L-Cysteine <=> ADP + Orthophosphate + gamma-L-Glutamyl-L-cysteine (R00894, EC 6.3.2.2). Catalysed by glutamate---cysteine ligase: egtA (sphantq_02216).
L-Histidine => Hercynine. L-Histidine + 3 S-Adenosyl-L-methionine + H+ <=> Hercynine + 3 S-Adenosyl-L-homocysteine (R01169, EC 2.1.1.44). Catalysed by L-histidine Nalpha-methyltransferase: egtD (sphantq_01353).
Imidazole-4-acetaldehyde => Imidazole-4-acetate. Imidazole-4-acetaldehyde + NAD+ + H2O <=> Imidazole-4-acetate + NADH + H+ (R04065, EC 1.2.1.3). Catalysed by aldehyde dehydrogenase (NAD+): betB (sphantq_03240), puuC (sphantq_03963), geoB (sphantq_04024).

The pathway described above: Histidine metabolism - Sphingobium sp. AntQ-1
KEGG pathway spag00340
Class: Metabolism > Amino acid metabolism

Modules complete in this genome
Histidine biosynthesis, PRPP => histidine (M00026)
